One subsystem of Lactobacillus plantarum DOMLa (Tjmoutinho/Lactobacillus), a genome-scale metabolic model of Lactiplantibacillus plantarum DOMLa: 3 reactions and 3 genes.
The model file names no subsystems; reactions are grouped by the subsystem or pathway that their identifiers have in BiGG, VMH, KEGG or MetaCyc, so a group may be only a fragment of its pathway.

1. glutamate racemase, EC 5.1.1.3
   L-Glutamate ⇌ D-Glutamate  (cytosol)
   Genes: 1300221_._4_._peg_._1972 or 1300221_._4_._peg_._1899

2. UDP-N-acetylmuramoyl-L-alanine:D-glutamate ligase(ADP-forming), EC 6.3.2.9
   ATP + D-Glutamate + UDP-N-acetylmuramoyl-L-alanine → ADP + Phosphate + H+ + UDP-N-acetylmuramoyl-L-alanyl-D-glutamate  (cytosol)
   Genes: 1300221_._4_._peg_._1909

3. UDP-N-acetylmuramate:L-alanine ligase (ADP-forming), EC 6.3.2.8
   ATP + L-Alanine + UDP-MurNAc → ADP + Phosphate + H+ + UDP-N-acetylmuramoyl-L-alanine  (cytosol)

Subsystem: D-Glutamine and D-glutamate metabolism